One subsystem of AGORA2 Klebsiella pneumoniae subsp pneumoniae LZ, a genome-scale metabolic model of Klebsiella pneumoniae subsp pneumoniae LZ, version 2.01: 19 reactions and 28 genes.
Reactions are grouped by the subsystem they have in other AGORA2 strains.

reaction | equation | compartment | EC | gene rule | PMID
2-Oxo-2,5-dihydrofuran-5-acetate delta3-delat2-isomerase | Muconolactone ⇌ 5-Oxo-4,5-dihydrofuran-2-acetate | cytoplasm | 5.3.3.4 | Y1W_RS0111775 | -
3-oxoadipate enol-lactone hydrolase | 5-Oxo-4,5-dihydrofuran-2-acetate + Water → 3-Oxoadipate + proton | cytoplasm | 3.1.1.24 | Y1W_RS0121905 | -
4-oxalocrotonate tautomerase | 2-Hydroxymuconate ⇌ 4-Oxalocrotonate | cytoplasm | 5.3.2.6 | WP_004175772.1 or Y1W_RS0114695 or WP_004175282.1 | -
protocatechuate 3,4-dioxygenase | Protocatechuate + O2 → 3-Carboxy-cis,cis-muconate + 2 proton | cytoplasm | 1.13.11.3 | Y1W_RS0107835 or Y1W_RS0107840 | -
2-Carboxy-2,5-dihydro-5-oxofuran-2-acetate lyase (decyclizing) | 2-Carboxy-2,5-dihydro-5-oxofuran-2-acetate ⇌ 3-Carboxy-cis,cis-muconate + proton | cytoplasm | 5.5.1.2 | Y1W_RS0121910 or WP_071528239.1 | -
benzoate 1,2-dioxygenase | benzoate + proton + Nicotinamide adenine dinucleotide - reduced + O2 → cis-1,2-dihydroxycyclohexa-3,5-diene-1-carboxylate + Nicotinamide adenine dinucleotide | cytoplasm | 1.14.12.10 | Y1W_RS0111790 or Y1W_RS0111785 or WP_004151769.1 | -
1,2-dihydrodihydroxybenzoate dehydrogenase | cis-1,2-dihydroxycyclohexa-3,5-diene-1-carboxylate + Nicotinamide adenine dinucleotide → Catechol + Carbon dioxide + proton + Nicotinamide adenine dinucleotide - reduced | cytoplasm | 1.3.1.25 | Y1W_RS0111800 or WP_016946822.1 | -
catechol 1,2-dioxygenase | Catechol + O2 → cis,cis-Muconate + proton | cytoplasm | 1.13.11.1 | WP_016946750.1 or Y1W_RS0111780 or WP_016946750.1 or Y1W_RS0111780 | -
muconate cycloisomerase | cis,cis-Muconate + proton ⇌ mucolactone | cytoplasm | 5.5.1.1 | Y1W_RS0111770 or WP_004898509.1 | -
Benzoate 1,2-dioxygenase, NADP | benzoate + proton + Nicotinamide adenine dinucleotide phosphate - reduced + O2 → cis-1,2-dihydroxycyclohexa-3,5-diene-1-carboxylate + Nicotinamide adenine dinucleotide phosphate | cytoplasm | 1.14.12.10 | Y1W_RS0111790 or Y1W_RS0111785 or WP_004151769.1 | -
benzoate 1,2-dioxygenase | proton + Nicotinamide adenine dinucleotide - reduced + O2 + Toluate → cis-1,2-Dihydroxy-4-methylcyclohexa-3,5-diene-1-carboxylate + Nicotinamide adenine dinucleotide | cytoplasm | - | Y1W_RS0114935 | -
benzoylformate carboxy-lyase | Benzoylformate + proton ⇌ Benzaldehyde + Carbon dioxide | cytoplasm | - | Y1W_RS0114925 | -
benzoate,NADH:oxygen oxidoreductase (1,2-hydroxylating) | benzoate + proton + Nicotinamide adenine dinucleotide - reduced + O2 → 1,2-Dihydroxycyclohexa-3,5-diene-1-carboxylate + Nicotinamide adenine dinucleotide | cytoplasm | - | WP_004151769.1 | -
benzoate 1,2-dioxygenase | proton + m-toluate + Nicotinamide adenine dinucleotide - reduced + O2 → 1,6-Dihydroxy-5-methylcyclohexa-2,4-dienecarboxylate + Nicotinamide adenine dinucleotide | cytoplasm | - | Y1W_RS0114935 | -
4-Carboxy-2-hydroxymuconate semialdehyde Hydrolase | 4-Carboxy-2-hydroxymuconate semialdehyde + Water ⇌ 4-Carboxy-2-oxo-4-pentenoate + Formate + proton | cytoplasm | - | Y1W_RS0125190 | -
4-carboxymuconolactone decarboxylase | 2-Carboxy-2,5-dihydro-5-oxofuran-2-acetate + proton → 5-Oxo-4,5-dihydrofuran-2-acetate + Carbon dioxide | cytoplasm | 4.1.1.44 | Y1W_RS0121650 or Y1W_RS0105410 or WP_004143067.1 or Y1W_RS0121900 or Y1W_RS0121100 or WP_002882947.1 or WP_016947389.1 | -
catechol:oxygen 1,2-oxidoreductase | 3-Chlorocatechol + O2 ⇌ 2-Chloro-cis,cis-muconate + 2 proton | cytoplasm | - | WP_016946750.1 or Y1W_RS0111780 | -
catechol:oxygen 1,2-oxidoreductase | O2 + 3,4,6-Trichlorocatechol ⇌ 2 proton + 2,3,5-Trichloro-cis,cis-muconate | cytoplasm | - | Y1W_RS0111780 or WP_016946750.1 | -
catechol 1,2-dioxygenase | 4-Chlorocatechol + O2 ⇌ 3-Chloro-cis,cis-muconate + 2 proton | cytoplasm | - | WP_016946750.1 or Y1W_RS0111780 | -

Genes: Y1W_RS0111775, WP_004175772.1, Y1W_RS0114695, WP_004175282.1, Y1W_RS0107835, Y1W_RS0107840, Y1W_RS0111790, Y1W_RS0111785, WP_004151769.1, Y1W_RS0111800, WP_016946822.1, Y1W_RS0114935, Y1W_RS0114925, WP_016946750.1, Y1W_RS0111780, Y1W_RS0125190, Y1W_RS0121650, Y1W_RS0105410, WP_004143067.1, Y1W_RS0121900, Y1W_RS0121100, WP_002882947.1, WP_016947389.1, Y1W_RS0111770, WP_004898509.1, Y1W_RS0121905, Y1W_RS0121910, WP_071528239.1

Subsystem: Benzoate degradation